One subsystem of AGORA 1.03 Helicobacter bilis ATCC 43879, a genome-scale metabolic model of Helicobacter bilis ATCC 43879: 4 reactions and 3 genes.

reaction | equation | compartment | EC | gene rule | PMID
S-adenosylmethione:2-demthylmenaquinone methyltransferase (menaquinone 8) | 2-Demethylmenaquinone 8 + S-Adenosyl-L-methionine <=> S-Adenosyl-L-homocysteine + H+ + Menaquinone 8 | cytosol | - | 613026.4.peg.1206 | -
2-heptaprenyl-1,4-naphthoquinone methyltransferase (EC 2.1.1.163) | S-Adenosyl-L-methionine + Demethylphylloquinone <=> S-Adenosyl-L-homocysteine + H+ + phylloquinone | cytosol | - | 613026.4.peg.1206 or 613026.4.peg.1206 | -
Hydroxybenzoate octaprenyltransferase | 4-hydroxybenzoate + all-trans-Octaprenyl diphosphate => 3-Octaprenyl-4-hydroxybenzoate + Diphosphate | cytosol | 2.5.1.39 | 613026.4.peg.1062 | -
Octaprenyl-hydroxybenzoate decarboxylase | 3-Octaprenyl-4-hydroxybenzoate + H+ => 2-Octaprenylphenol + CO2 | cytosol | 4.1.1.98 | 613026.4.peg.1401 | -

Genes: 613026.4.peg.1206, 613026.4.peg.1062, 613026.4.peg.1401

Subsystem: Ubiquinone and other terpenoid-quinone biosynthesis